NADH to cytochrome bo oxidase electron transfer I in Phenylobacterium zucineum
Subsystem of Phenylobacterium-zucineum (paromita98/RECONSTRUCTION-OF-GENOME-SCALE-METABOLIC-MODEL), a genome-scale metabolic model of Phenylobacterium zucineum. It holds 13 reactions and 7 genes.

- H+ + NADH + Menaquinone 7 -> NAD + mql7 in the cytosol. quinone reductase (EC 7.1.1.2, 1.6.5.3), encoded by NC_011144_1_3121234_3122793 or NC_011144_1_982873_982271.
- H+ + NADH + Q -> NAD + QH2 in the cytosol. NADH:ubiquinone oxidoreductase (EC 7.1.1.2, 1.6.5.3), encoded by (NC_011144_1_2007432_2006074 and NC_011144_1_2012532_2011480 and NC_011144_1_2015892_2014654) or NC_011144_1_2891054_2890089 or NC_011144_1_3121234_3122793 or NC_011144_1_821078_822043.
- 5 H+ [cytosol] + NADH [cytosol] + Ubiquinone-8 [cytosol] <-> NAD [cytosol] + 4 H+ [extracellular space] + Ubiquinol-8 [cytosol]. NADH dehydrogenase (ubiquinone-8 & 3 protons) (periplasm) (EC 7.1.1.2, 1.6.5.3), encoded by NC_011144_1_3121234_3122793.
- H+ + NADH + Ubiquinone-8 -> NAD + Ubiquinol-8 in the cytosol. dihydronicotinamide adenine dinucleotide-coenzyme Q reductase (EC 7.1.1.2, 1.6.5.3), encoded by NC_011144_1_3121234_3122793.
- H+ + NADH + Ubiquinone-6 -> NAD + Ubiquinol-6 in the cytosol. Complex I dehydrogenase (EC 7.1.1.2, 1.6.5.3), encoded by NC_011144_1_3121234_3122793.
- 5 H+ [cytosol] + NADH [cytosol] + Menaquinone 7 [cytosol] -> NAD [cytosol] + 4 H+ [extracellular space] + mql7 [cytosol]. NADH dehydrogenase (menaquinone-7 & 4 protons) (EC 7.1.1.2, 1.6.5.3), encoded by NC_011144_1_3121234_3122793.
- 5 H+ [cytosol] + NADH [cytosol] + methylmenaquinone 7 [cytosol] <-> NAD [cytosol] + 4 H+ [extracellular space] + methymenaquinol 7 [cytosol]. NADH dehydrogenase (methylmenaquinone-7 & 4 protons) (EC 7.1.1.2, 1.6.5.3), encoded by NC_011144_1_3121234_3122793.
- H+ + NADH + Menaquinone 8 -> NAD + Menaquinol 8 in the cytosol. NADH dehydrogenase (menaquinone-8 & 0 protons) (EC 7.1.1.2, 1.6.5.3), encoded by NC_011144_1_3121234_3122793.
- NAD [cytosol] + 3 H+ [extracellular space] + Menaquinol 8 [cytosol] -> 4 H+ [cytosol] + NADH [cytosol] + Menaquinone 8 [cytosol]. NADH dehydrogenase (menaquinone-8 & 3 protons) (periplasm) (EC 7.1.1.2, 1.6.5.3), encoded by NC_011144_1_3121234_3122793.
- 3 H+ [cytosol] + NADH [cytosol] + Menaquinone 8 [cytosol] -> NAD [cytosol] + 2 H+ [extracellular space] + Menaquinol 8 [cytosol]. NADH dehydrogenase (menaquinone-8 & 2 protons) (EC 7.1.1.2, 1.6.5.3), encoded by NC_011144_1_3121234_3122793.
- NAD [cytosol] + 3 H+ [extracellular space] + 2-Demethylmenaquinol 8 [cytosol] -> 4 H+ [cytosol] + NADH [cytosol] + 2-Demethylmenaquinone 8 [cytosol]. NADH dehydrogenase (demethylmenaquinone-8 & 3 protons) (periplasm) (EC 7.1.1.2, 1.6.5.3), encoded by NC_011144_1_3121234_3122793.
- H+ + NADH + 2-Demethylmenaquinone 8 -> NAD + 2-Demethylmenaquinol 8 in the cytosol. quinone reductase (EC 7.1.1.2, 1.6.5.3), encoded by NC_011144_1_3121234_3122793 or NC_011144_1_982873_982271.
- 3.8 H+ [cytosol] + NADH [cytosol] + 2-Demethylmenaquinone 8 [cytosol] -> NAD [cytosol] + 2.8 H+ [extracellular space] + 2-Demethylmenaquinol 8 [cytosol]. NADH dehydrogenase (demethylmenaquinone-8 & 2.8 protons) (EC 7.1.1.2, 1.6.5.3), encoded by NC_011144_1_3121234_3122793.

Genes: NC_011144_1_3121234_3122793, NC_011144_1_982873_982271, NC_011144_1_2007432_2006074, NC_011144_1_2012532_2011480, NC_011144_1_2015892_2014654, NC_011144_1_2891054_2890089, NC_011144_1_821078_822043